# Galactose Degradation/Leloir Pathway (SMP0428869)

Organism: Bacteroides dorei DSM 17855
Category: Metabolite Pathway / Metabolic
Propagated by homology from SMP0000903

## Description
The degradation of galactose, also known as Leloir pathway, requires 3 main enzymes once Beta-D-galactose has been converted to galactose through an Aldose-1-epimerase. These are: galactokinase , galactose-1-phosphate uridylyltransferase and UDP-glucose 4-epimerase. Beta-D-galactose can be uptaken from the environment through a galactose proton symporter. It can also be produced by lactose degradation involving a lactose permease to uptake lactose from the environment and a beta-galactosidase to turn lactose into Beta-D-galactose. Galactose is degraded through the following process: Beta-D-galactose is introduced into the cytoplasm through a galactose proton symporter, or it can be synthesized from an alpha lactose that is introduced into the cytoplasm through a lactose permease. Alpha lactose interacts with water through a beta-galactosidase resulting in a beta-D-glucose and beta-D-galactose. Beta-D-galactose is isomerized into D-galactose. D-Galactose undergoes phosphorylation through a galactokinase, hence producing galactose 1 phosphate. On the other side of the pathway, a gluose-1-phosphate (product of the interaction of alpha-D-glucose 6-phosphate with a phosphoglucomutase resulting in a alpha-D-glucose-1-phosphate, an isomer of Glucose 1-phosphate, or an isomer of Beta-D-glucose 1-phosphate) interacts with UTP and a hydrogen ion in order to produce a uridine diphosphate glucose. This is followed by the interaction of galactose-1-phosphate with an established amount of uridine diphosphate glucose through a galactose-1-phosphate uridylyltransferase, which in turn output a glucose-1-phosphate and a uridine diphosphate galactose. The glucose -1-phosphate is transformed into a uridine diphosphate glucose through UTP--glucose-1-phosphate uridylyltransferase. The product, uridine diphosphate glucose, can undergo a reversible reaction in which it can be turned into uridine diphosphategalactose through an UDP-glucose 4-epimerase, and so the cycle can keep going as long as more lactose or galactose is imported into the cell.